Biotin metabolism in Paramagnetospirillum magneticum AMB-1
Subsystem of KBase model GCF_000009985.1, a genome-scale metabolic model of Paramagnetospirillum magneticum AMB-1. It holds 3 reactions and 3 genes.
The model file names no subsystems; reactions are grouped by the subsystem or pathway that their identifiers have in BiGG, VMH, KEGG or MetaCyc, so a group may be only a fragment of its pathway.

1. 6-Carboxyhexanoyl-CoA:L-alanine C-carboxyhexanoyltransferase (decarboxylating), EC 2.3.1.47
   L-Alanine + H+ + Pimeloyl-CoA => CoA + CO2 + 8-Amino-7-oxononanoate  (cytosol)
   Genes: AMB_RS13875

2. S-Adenosyl-L-methionine:8-amino-7-oxononanoate aminotransferase, EC 2.6.1.62
   S-Adenosyl-L-methionine + 8-Amino-7-oxononanoate <=> 7-8-Diaminononanoate + S-Adenosyl-4-methylthio-2-oxobutanoate  (cytosol)
   Genes: AMB_RS13895

3. 7,8-Diaminononanoate:carbon-dioxide cyclo-ligase, EC 6.3.3.3
   ATP + CO2 + 7-8-Diaminononanoate => ADP + Phosphate + 3 H+ + Dethiobiotin  (cytosol)
   Genes: AMB_RS13890

Genes: AMB_RS13895, AMB_RS13890, AMB_RS13875